Path2Models BMID000000142493: Lipopolysaccharide biosynthesis
Organism: Cardinium endosymbiont cEper1 of Encarsia pergandiella
7 reactions and 7 genes.
The model assigns no subsystems; reactions are grouped by the KEGG pathway of their KEGG reaction, so a group may be only a fragment of its pathway. Arrows are two-way because the pipeline did not curate directions.

1. ATP:2,3,2',3'-tetrakis(3-hydroxytetradecanoyl)-D-glucosaminyl-beta-D-1,6-glucosaminyl-alpha-phosphate 4-O'-phosphotransferase (MNXR5010_i), EC 2.7.1.130
   H(+) + lipid IVA(4-) + ADP ⇌ lipid A disaccharide + ATP  (intracellular)
   Genes: CAHE_0697

2. UDP-2,3-bis(3-hydroxytetradecanoyl)glucosamine:2,3-bis-(3-hydroxytetradecanoyl)-alpha-D-glucosaminyl-1-phosphate 2,3-bis(3-hydroxytetradecanoyl)-glucosaminyltransferase (MNXR55674_i), EC 2.4.1.182
   H(+) + lipid A disaccharide + UDP ⇌ UDP-2,3-bis(3-hydroxytetradecanoyl)-D-glucosamine(2-) + lipid X(2-)  (intracellular)
   Genes: CAHE_0727

3. UDP-2,3-bis[(3R)-3-hydroxymyristoyl]-alpha-D-glucosamine 2,3-bis[(3R)-3-hydroxymyristoyl]-beta-D-glucosaminyl 1-phosphate phosphohydrolase (MNXR5314_i), EC 3.6.1.54
   2 H(+) + lipid X(2-) + UMP(2-) ⇌ UDP-2,3-bis(3-hydroxytetradecanoyl)-D-glucosamine(2-) + H2O  (intracellular)
   Genes: CAHE_0368

4. (3R)-3-hydroxymyristoyl-[acyl-carrier protein]:UDP-3-O-[(3R)-3-hydroxymyristoyl]-alpha-D-glucosamine N-acetyltransferase (MNXR36061_i), EC 2.3.1.191
   UDP-2,3-bis(3-hydroxytetradecanoyl)-D-glucosamine(2-) + holo-[acyl-carrier protein] ⇌ (3R)-3-Hydroxytetradecanoyl-[acyl-carrier protein] + UDP-3-O-[(3R)-3-hydroxytetradecanoyl]-D-glucosamine(1-)  (intracellular)
   Genes: CAHE_0248

5. (R)-3-Hydroxytetradecanoly-[acyl-carrier-protein]:UDP-N-acetyl-glucosamine 3-O-(3-hydroxytetradecanoyl)transferase (MNXR36064_i), EC 2.3.1.129
   UDP-3-O-[(3R)-3-hydroxytetradecanoyl]-N-acetyl-alpha-D-glucosamine + holo-[acyl-carrier protein] ⇌ (3R)-3-Hydroxytetradecanoyl-[acyl-carrier protein] + UDP-N-acetyl-alpha-D-glucosamine(2-)  (intracellular)
   Genes: CAHE_0246

6. UDP-3-O-[(3R)-3-hydroxymyristoyl]-N-acetylglucosamine amidohydrolase (MNXR56025_i), EC 3.5.1.108
   H2O + UDP-3-O-[(3R)-3-hydroxytetradecanoyl]-N-acetyl-alpha-D-glucosamine ⇌ UDP-3-O-[(3R)-3-hydroxytetradecanoyl]-D-glucosamine(1-) + acetate  (intracellular)
   Genes: CAHE_0247

7. R05146 (MNXR37169_i), EC 2.3.1.-
   (KDO)2-(lauroyl)-lipid IVA + holo-[acyl-carrier protein] ⇌ a dodecanoyl-[acp] + (KDO)2-lipid IVA  (intracellular)
   Genes: CAHE_0613